# Glycerophospholipid metabolism - Rhizobium sp. BT03
KEGG pathway rhiz00564
Organism: Rhizobium sp. BT03 (Prokaryotes > Bacteria > Alphaproteobacteria > Rhizobium)
Derived from the reference map by orthology, which does not show that the pathway is active here.
Only part of this genome's gene assignments is listed here.
Class: Metabolism > Lipid metabolism

[Phosphatidylcholine (PC) biosynthesis, PE => PC (module M00091, complete in this genome)]
Step 1: Phosphatidylethanolamine => Phosphatidyl-N-methylethanolamine. S-Adenosyl-L-methionine + Phosphatidylethanolamine <=> S-Adenosyl-L-homocysteine + Phosphatidyl-N-methylethanolamine (R02056, EC 2.1.1.17). Catalysed by phosphatidylethanolamine/phosphatidyl-N-methylethanolamine N-methyltransferase: QMO80_002262.
Step 2: Phosphatidyl-N-methylethanolamine => Phosphatidyl-N-dimethylethanolamine. S-Adenosyl-L-methionine + Phosphatidyl-N-methylethanolamine <=> S-Adenosyl-L-homocysteine + Phosphatidyl-N-dimethylethanolamine (R03424, EC 2.1.1.71). Catalysed by phosphatidylethanolamine/phosphatidyl-N-methylethanolamine N-methyltransferase: QMO80_002262.
Step 3: Phosphatidyl-N-dimethylethanolamine => Phosphatidylcholine. S-Adenosyl-L-methionine + Phosphatidyl-N-dimethylethanolamine <=> S-Adenosyl-L-homocysteine + Phosphatidylcholine (R01320, EC 2.1.1.71). Catalysed by phosphatidylethanolamine/phosphatidyl-N-methylethanolamine N-methyltransferase: QMO80_002262.

[Further reactions]
* CDP-diacylglycerol => Phosphatidylserine. CDP-diacylglycerol + L-Serine <=> CMP + Phosphatidylserine (R01800, EC 2.7.8.8). Catalysed by CDP-diacylglycerol---serine O-phosphatidyltransferase: pssA (QMO80_001164).
* sn-Glycerol 3-phosphate <=> Glycerone phosphate. sn-Glycerol 3-phosphate + NAD+ <=> Glycerone phosphate + NADH + H+ (R00842, EC 1.1.1.94). Catalysed by glycerol-3-phosphate dehydrogenase (NAD(P)+): QMO80_002896.
* sn-Glycerol 3-phosphate <=> Glycerone phosphate. sn-Glycerol 3-phosphate + NADP+ <=> Glycerone phosphate + NADPH + H+ (R00844, EC 1.1.1.94). Catalysed by glycerol-3-phosphate dehydrogenase (NAD(P)+): QMO80_002896.
* sn-Glycerol 3-phosphate => 1-Acyl-sn-glycerol 3-phosphate. Acyl phosphate + sn-Glycerol 3-phosphate <=> 1-Acyl-sn-glycerol 3-phosphate + Orthophosphate (R12241, EC 2.3.1.275). Catalysed by acyl phosphate:glycerol-3-phosphate acyltransferase: plsY (QMO80_000438), plsY (QMO80_000939).
* 2-Acyl-sn-glycero-3-phosphoethanolamine => Phosphatidylethanolamine. Acyl-[acyl-carrier protein] + 2-Acyl-sn-glycero-3-phosphoethanolamine <=> Acyl-carrier protein + Phosphatidylethanolamine (R04864, EC 2.3.1.40). Catalysed by acyl-[acyl-carrier-protein]-phospholipid O-acyltransferase / long-chain-fatty-acid--[acyl-carrier-protein] ligase: QMO80_001537.
* CDP-diacylglycerol => Phosphatidylglycerophosphate. CDP-diacylglycerol + sn-Glycerol 3-phosphate <=> CMP + Phosphatidylglycerophosphate (R01801, EC 2.7.8.5). Catalysed by CDP-diacylglycerol---glycerol-3-phosphate 3-phosphatidyltransferase: pgsA (QMO80_001104).
* CDP-diacylglycerol => Phosphatidylcholine. CDP-diacylglycerol + Choline <=> CMP + Phosphatidylcholine (R05794, EC 2.7.8.24). Catalysed by phosphatidylcholine synthase: pcs (QMO80_000503).

[Other genes on the map]
* QMO80_003300: alpha/beta hydrolase [K01048; EC 3.1.1.5]

[Modules complete in this genome]
* Phosphatidylcholine (PC) biosynthesis, PE => PC (M00091)
* Phosphatidylethanolamine (PE) biosynthesis, PA => PS => PE (M00093)
